Pathway: Metabolic pathways - Aureimonas sp. AU20 (part 3 of 8)
KEGG pathway aua01100
Organism: Aureimonas sp. AU20 (Prokaryotes > Bacteria > Alphaproteobacteria > Aureimonas)
The steps and any description are KEGG's general ones. This genome's genes are matched to them by orthology.

dTDP-L-Rha biosynthesis, Glc-1P => dTDP-L-Rha (module M00793, complete in this genome):
1. D-Glucose 1-phosphate <=> dTDP-glucose. dTTP + D-Glucose 1-phosphate <=> Diphosphate + dTDP-glucose (R02328, EC 2.7.7.24). Catalysed by glucose-1-phosphate thymidylyltransferase: M673_14020.
2. dTDP-glucose <=> dTDP-4-oxo-6-deoxy-D-glucose. dTDP-glucose <=> dTDP-4-oxo-6-deoxy-D-glucose + H2O (R06513, EC 4.2.1.46). Catalysed by dTDP-glucose 4,6-dehydratase: M673_14010.
3. dTDP-4-oxo-6-deoxy-D-glucose <=> dTDP-4-dehydro-beta-L-rhamnose (R06514, EC 5.1.3.13). Catalysed by dTDP-4-dehydrorhamnose 3,5-epimerase: M673_14015.
4. dTDP-4-dehydro-beta-L-rhamnose <=> dTDP-L-rhamnose. dTDP-L-rhamnose + NADP+ <=> dTDP-4-dehydro-beta-L-rhamnose + NADPH + H+ (R02777, EC 1.1.1.133). Catalysed by dTDP-4-dehydrorhamnose reductase: M673_14005.

Lipoic acid biosynthesis, plants and bacteria, octanoyl-ACP => dihydrolipoyl-E2/H (module M00881, complete in this genome):
1. Octanoyl-[acp] <=> [Lipoyl-carrier protein E2]-N6-octanoyl-L-lysine. Octanoyl-[acp] + Lipoyl-carrier protein E2 <=> [Lipoyl-carrier protein E2]-N6-octanoyl-L-lysine + Acyl-carrier protein (R12427, EC 2.3.1.181). Catalysed by lipoyl(octanoyl) transferase: M673_13465.
2. [Lipoyl-carrier protein E2]-N6-octanoyl-L-lysine <=> Enzyme N6-(dihydrolipoyl)lysine. [Lipoyl-carrier protein E2]-N6-octanoyl-L-lysine + [Fe-S] cluster scaffold protein carrying a [4Fe-4S]2+ cluster + 2 S-Adenosyl-L-methionine + 2 Reduced [2Fe-2S] ferredoxin + 8 H+ <=> Enzyme N6-(dihydrolipoyl)lysine + [Fe-S] cluster scaffold protein + 2 Hydrogen sulfide + 4 Fe2+ + 2 L-Methionine + 2 5'-Deoxyadenosine + 2 Oxidized [2Fe-2S] ferredoxin (R12423, EC 2.8.1.8). Catalysed by lipoyl synthase: M673_11285.
3. From the substrate of step 1: Octanoyl-[acp] <=> [Glycine cleavage system H]-N6-octanoyl-L-lysine. Octanoyl-[acp] + Glycine cleavage system H <=> [Glycine cleavage system H]-N6-octanoyl-L-lysine + Acyl-carrier protein (R12428, EC 2.3.1.181). Catalysed by lipoyl(octanoyl) transferase: M673_13465.
4. [Glycine cleavage system H]-N6-octanoyl-L-lysine <=> Dihydrolipoylprotein. [Glycine cleavage system H]-N6-octanoyl-L-lysine + [Fe-S] cluster scaffold protein carrying a [4Fe-4S]2+ cluster + 2 S-Adenosyl-L-methionine + 2 Reduced [2Fe-2S] ferredoxin + 8 H+ <=> Dihydrolipoylprotein + [Fe-S] cluster scaffold protein + 2 Hydrogen sulfide + 4 Fe2+ + 2 L-Methionine + 2 5'-Deoxyadenosine + 2 Oxidized [2Fe-2S] ferredoxin (R12424, EC 2.8.1.8). Catalysed by lipoyl synthase: M673_11285.

Guanine ribonucleotide degradation, GMP => Urate (module M00959, complete in this genome):
1. GMP <=> Guanosine. GMP + H2O <=> Guanosine + Orthophosphate (R01227, EC 3.1.3.5). Catalysed by 5'/3'-nucleotidase: M673_11920; 5'-nucleotidase / UDP-sugar diphosphatase: M673_05165.
2. Guanosine <=> Guanine. Guanosine + Orthophosphate <=> Guanine + alpha-D-Ribose 1-phosphate (R02147, EC 2.4.2.1). Catalysed by purine-nucleoside phosphorylase: M673_04400; purine-nucleoside/S-methyl-5'-thioadenosine phosphorylase / adenosine deaminase: M673_08490.
3. Guanine <=> Xanthine. Guanine + H2O <=> Xanthine + Ammonia (R01676, EC 3.5.4.3). Catalysed by guanine deaminase: M673_05440.
4. Xanthine <=> Urate. Reaction R02103 (M673_03745, M673_07045, M673_14810, M673_03750, M673_07050, M673_14815, M673_05400, M673_05405, M673_03755, M673_07055, M673_14820), as in step 7 of module M00958.

Zeaxanthin biosynthesis, lycopene => beta-carotene => zeaxanthin (module M01045, complete in this genome):
1. Lycopene <=> gamma-Carotene (R05341, EC 5.5.1.19). Catalysed by lycopene beta-cyclase: M673_17300.
2. gamma-Carotene <=> beta-Carotene (R03824, EC 5.5.1.19). Catalysed by lycopene beta-cyclase: M673_17300.
3. beta-Carotene => beta-Cryptoxanthin. beta-Carotene + 2 Reduced ferredoxin + H+ + Oxygen <=> beta-Cryptoxanthin + 2 Oxidized ferredoxin + H2O (R07558, EC 1.14.15.24). Catalysed by beta-carotene 3-hydroxylase: M673_17280.
4. beta-Cryptoxanthin => Zeaxanthin. beta-Cryptoxanthin + 2 Reduced ferredoxin + H+ + Oxygen <=> Zeaxanthin + 2 Oxidized ferredoxin + H2O (R07559, EC 1.14.15.24). Catalysed by beta-carotene 3-hydroxylase: M673_17280.

Serine biosynthesis, glycerate-3P => serine (module M00020, complete in this genome):
1. 3-Phospho-D-glycerate <=> 3-Phosphonooxypyruvate. 3-Phospho-D-glycerate + NAD+ <=> 3-Phosphonooxypyruvate + NADH + H+ (R01513, EC 1.1.1.95). Catalysed by D-3-phosphoglycerate dehydrogenase / 2-oxoglutarate reductase: M673_14965, M673_20330.
2. 3-Phosphonooxypyruvate <=> O-Phospho-L-serine. O-Phospho-L-serine + 2-Oxoglutarate <=> 3-Phosphonooxypyruvate + L-Glutamate (R04173, EC 2.6.1.52). Catalysed by phosphoserine aminotransferase: M673_14970.
3. O-Phospho-L-serine <=> L-Serine. O-Phospho-L-serine + H2O <=> L-Serine + Orthophosphate (R00582, EC 3.1.3.3). Catalysed by phosphoserine phosphatase: M673_14280.

C10-C20 isoprenoid biosynthesis, bacteria (module M00364, complete in this genome):
1. Dimethylallyl diphosphate + Isopentenyl diphosphate <=> Geranyl diphosphate. Dimethylallyl diphosphate + Isopentenyl diphosphate <=> Diphosphate + Geranyl diphosphate (R01658, EC 2.5.1.1). Catalysed by farnesyl diphosphate synthase: M673_05565; geranylgeranyl diphosphate synthase, type II: M673_17275.
2. Geranyl diphosphate + Isopentenyl diphosphate <=> trans,trans-Farnesyl diphosphate. Geranyl diphosphate + Isopentenyl diphosphate <=> Diphosphate + trans,trans-Farnesyl diphosphate (R02003, EC 2.5.1.10). Catalysed by farnesyl diphosphate synthase: M673_05565; geranylgeranyl diphosphate synthase, type II: M673_17275.
3. trans,trans-Farnesyl diphosphate + Isopentenyl diphosphate <=> Geranylgeranyl diphosphate. trans,trans-Farnesyl diphosphate + Isopentenyl diphosphate <=> Diphosphate + Geranylgeranyl diphosphate (R02061, EC 2.5.1.29). Catalysed by geranylgeranyl diphosphate synthase, type II: M673_17275.

Proline biosynthesis, glutamate => proline (module M00015, complete in this genome):
1. L-Glutamate <=> L-Glutamyl 5-phosphate. ATP + L-Glutamate <=> ADP + L-Glutamyl 5-phosphate (R00239, EC 2.7.2.11). Catalysed by glutamate 5-kinase: M673_01305.
2. L-Glutamyl 5-phosphate <=> L-Glutamate 5-semialdehyde. L-Glutamate 5-semialdehyde + Orthophosphate + NADP+ <=> L-Glutamyl 5-phosphate + NADPH + H+ (R03313, EC 1.2.1.41). Catalysed by glutamate-5-semialdehyde dehydrogenase: M673_01310.
3. L-Glutamate 5-semialdehyde <=> (S)-1-Pyrroline-5-carboxylate. L-Glutamate 5-semialdehyde <=> (S)-1-Pyrroline-5-carboxylate + H2O (R03314). Non-enzymatic.
4. (S)-1-Pyrroline-5-carboxylate <=> L-Proline. L-Proline + NADP+ <=> (S)-1-Pyrroline-5-carboxylate + NADPH + H+ (R01251, EC 1.5.1.2). Catalysed by pyrroline-5-carboxylate reductase: M673_08515.

Propanoyl-CoA metabolism, propanoyl-CoA => succinyl-CoA (module M00741, complete in this genome):
1. Propanoyl-CoA <=> (S)-Methylmalonyl-CoA. ATP + Propanoyl-CoA + HCO3- <=> ADP + Orthophosphate + (S)-Methylmalonyl-CoA (R01859, EC 6.4.1.3). Catalysed by propionyl-CoA carboxylase alpha subunit: M673_22585; propionyl-CoA carboxylase beta subunit: M673_22600; acetyl-CoA/propionyl-CoA/long-chain acyl-CoA carboxylase, biotin carboxylase, biotin carboxyl carrier protein: M673_18725.
2. (S)-Methylmalonyl-CoA <=> (R)-Methylmalonyl-CoA. (R)-Methylmalonyl-CoA <=> (S)-Methylmalonyl-CoA (R02765, EC 5.1.99.1). Catalysed by methylmalonyl-CoA/ethylmalonyl-CoA epimerase: M673_22595.
3. (R)-Methylmalonyl-CoA <=> Succinyl-CoA (R00833, EC 5.4.99.2). Catalysed by methylmalonyl-CoA mutase: M673_22590.

UDP-Glc biosynthesis, Glc => UDP-Glc (module M00549, complete in this genome):
1. alpha-D-Glucose <=> alpha-D-Glucose 6-phosphate. ATP + alpha-D-Glucose <=> ADP + alpha-D-Glucose 6-phosphate (R01786, EC 2.7.1.2). Catalysed by glucokinase: M673_03300; glucokinase: M673_22375.
2. alpha-D-Glucose 6-phosphate <=> D-Glucose 1-phosphate. D-Glucose 1-phosphate <=> alpha-D-Glucose 6-phosphate (R00959, EC 5.4.2.2). Catalysed by phosphoglucomutase: M673_06625.
3. D-Glucose 1-phosphate <=> UDP-glucose. UTP + D-Glucose 1-phosphate <=> Diphosphate + UDP-glucose (R00289, EC 2.7.7.9). Catalysed by UTP--glucose-1-phosphate uridylyltransferase: M673_07750.

Betaine biosynthesis, choline => betaine (module M00555, complete in this genome):
1. Choline <=> Betaine aldehyde. Choline + Acceptor <=> Betaine aldehyde + Reduced acceptor (R01025, EC 1.1.99.1). Catalysed by choline dehydrogenase: M673_09340.
2. Betaine aldehyde <=> Betaine. Betaine aldehyde + NAD+ + H2O <=> Betaine + NADH + 2 H+ (R02565, EC 1.2.1.8). Catalysed by betaine-aldehyde dehydrogenase: M673_09335. Alternatively: Betaine aldehyde + NADP+ + H2O <=> Betaine + NADPH + 2 H+ (R02566, EC 1.2.1.8). Catalysed by betaine-aldehyde dehydrogenase: M673_09335.

Assimilatory nitrate reduction, nitrate => ammonia (module M00531, complete in this genome):
1. Nitrate <=> Nitrite. Nitrite + Acceptor + H2O <=> Nitrate + Reduced acceptor (R00798, EC 1.7.99.-). Catalysed by assimilatory nitrate reductase catalytic subunit: M673_00560.
2. Nitrite <=> Ammonia. Ammonia + 3 NAD+ + 2 H2O <=> Nitrite + 3 NADH + 3 H+ (R00787, EC 1.7.1.4). Catalysed by nitrite reductase [NAD(P)H] small subunit: M673_00550; nitrite reductase [NAD(P)H] large subunit: M673_00545. Alternatively: Ammonia + 3 NADP+ + 2 H2O <=> Nitrite + 3 NADPH + 3 H+ (R00789, EC 1.7.1.4). Catalysed by nitrite reductase [NAD(P)H] small subunit: M673_00550; nitrite reductase [NAD(P)H] large subunit: M673_00545.

Phosphatidylcholine (PC) biosynthesis, PE => PC (module M00091, complete in this genome):
1. Phosphatidylethanolamine <=> Phosphatidyl-N-methylethanolamine. S-Adenosyl-L-methionine + Phosphatidylethanolamine <=> S-Adenosyl-L-homocysteine + Phosphatidyl-N-methylethanolamine (R02056, EC 2.1.1.17). Catalysed by phosphatidylethanolamine/phosphatidyl-N-methylethanolamine N-methyltransferase: M673_00265, M673_00270.
2. Phosphatidyl-N-methylethanolamine <=> Phosphatidyl-N-dimethylethanolamine. S-Adenosyl-L-methionine + Phosphatidyl-N-methylethanolamine <=> S-Adenosyl-L-homocysteine + Phosphatidyl-N-dimethylethanolamine (R03424, EC 2.1.1.71). Catalysed by phosphatidylethanolamine/phosphatidyl-N-methylethanolamine N-methyltransferase: M673_00265, M673_00270.
3. Phosphatidyl-N-dimethylethanolamine <=> Phosphatidylcholine. S-Adenosyl-L-methionine + Phosphatidyl-N-dimethylethanolamine <=> S-Adenosyl-L-homocysteine + Phosphatidylcholine (R01320, EC 2.1.1.71). Catalysed by phosphatidylethanolamine/phosphatidyl-N-methylethanolamine N-methyltransferase: M673_00265, M673_00270.

Phosphatidylethanolamine (PE) biosynthesis, PA => PS => PE (module M00093, complete in this genome):
1. Phosphatidate <=> CDP-diacylglycerol. CTP + Phosphatidate <=> Diphosphate + CDP-diacylglycerol (R01799, EC 2.7.7.41). Catalysed by phosphatidate cytidylyltransferase: M673_11140.
2. CDP-diacylglycerol <=> Phosphatidylserine. CDP-diacylglycerol + L-Serine <=> CMP + Phosphatidylserine (R01800, EC 2.7.8.8). Catalysed by CDP-diacylglycerol---serine O-phosphatidyltransferase: M673_13135.
3. Phosphatidylserine <=> Phosphatidylethanolamine. Phosphatidylserine <=> Phosphatidylethanolamine + CO2 (R02055, EC 4.1.1.65). Catalysed by phosphatidylserine decarboxylase: M673_13140.

Arginine biosynthesis, ornithine => arginine (module M00844, complete in this genome):
1. Carbamoyl phosphate + L-Ornithine <=> L-Citrulline. Carbamoyl phosphate + L-Ornithine <=> Orthophosphate + L-Citrulline (R01398, EC 2.1.3.3). Catalysed by ornithine carbamoyltransferase: M673_15920.
2. L-Citrulline + L-Aspartate <=> N-(L-Arginino)succinate. ATP + L-Citrulline + L-Aspartate <=> AMP + Diphosphate + N-(L-Arginino)succinate (R01954, EC 6.3.4.5). Catalysed by argininosuccinate synthase: M673_02960.
3. N-(L-Arginino)succinate <=> L-Arginine + Fumarate. N-(L-Arginino)succinate <=> Fumarate + L-Arginine (R01086, EC 4.3.2.1). Catalysed by argininosuccinate lyase: M673_16780.

GDP-Man biosynthesis, Fru-6P => GDP-Man (module M01000, complete in this genome):
1. D-Fructose 6-phosphate <=> D-Mannose 6-phosphate. D-Mannose 6-phosphate <=> D-Fructose 6-phosphate (R00772, EC 5.3.1.8). Catalysed by mannose-1-phosphate guanylyltransferase / mannose-6-phosphate isomerase: M673_04845.
2. D-Mannose 6-phosphate <=> D-Mannose 1-phosphate (R01818, EC 5.4.2.8). Catalysed by phosphomannomutase: M673_04850.
3. D-Mannose 1-phosphate <=> GDP-mannose. GTP + D-Mannose 1-phosphate <=> Diphosphate + GDP-mannose (R00885, EC 2.7.7.13). Catalysed by mannose-1-phosphate guanylyltransferase / mannose-6-phosphate isomerase: M673_04845.

Cysteine biosynthesis, serine => cysteine (module M00021, complete in this genome):
1. L-Serine <=> O-Acetyl-L-serine. L-Serine + Acetyl-CoA <=> O-Acetyl-L-serine + CoA (R00586, EC 2.3.1.30). Catalysed by serine O-acetyltransferase: M673_07130, M673_10820.
2. O-Acetyl-L-serine + Hydrogen sulfide <=> L-Cysteine. O-Acetyl-L-serine + Hydrogen sulfide <=> L-Cysteine + Acetate (R00897, EC 2.5.1.47). Catalysed by cysteine synthase: M673_00410, M673_12020.

GABA biosynthesis, eukaryotes, putrescine => GABA (module M00135, complete in this genome):
1. Putrescine <=> N-Acetylputrescine. Reaction R01156. No gene is listed for this step.
2. N-Acetylputrescine <=> N4-Acetylaminobutanal. N-Acetylputrescine + H2O + Oxygen <=> N4-Acetylaminobutanal + Ammonia + Hydrogen peroxide (R04025, EC 1.4.3.4). Catalysed by monoamine oxidase: M673_10910.
3. N4-Acetylaminobutanal <=> 4-Acetamidobutanoate. N4-Acetylaminobutanal + NAD+ + H2O <=> 4-Acetamidobutanoate + NADH + H+ (R05050, EC 1.2.1.3). Catalysed by aldehyde dehydrogenase (NAD+): M673_04135, M673_06745, M673_08015.
4. 4-Acetamidobutanoate <=> 4-Aminobutanoate. Reaction R01987. No gene is listed for this step.

Cysteine biosynthesis, homocysteine + serine => cysteine (module M00338, complete in this genome):
1. L-Serine + L-Homocysteine <=> L-Cystathionine. L-Serine + L-Homocysteine <=> L-Cystathionine + H2O (R01290, EC 4.2.1.22). Catalysed by cystathionine beta-synthase: M673_07140, M673_20070.
2. L-Cystathionine <=> L-Cysteine. L-Cystathionine + H2O <=> L-Cysteine + Ammonia + 2-Oxobutanoate (R01001, EC 4.4.1.1). Catalysed by cystathionine gamma-lyase: M673_07145.

Glutathione biosynthesis, glutamate => glutathione (module M00118, complete in this genome):
1. L-Glutamate <=> gamma-L-Glutamyl-L-cysteine. ATP + L-Glutamate + L-Cysteine <=> ADP + Orthophosphate + gamma-L-Glutamyl-L-cysteine (R00894, EC 6.3.2.2). Catalysed by glutamate---cysteine ligase: M673_06405.
2. gamma-L-Glutamyl-L-cysteine <=> Glutathione. ATP + gamma-L-Glutamyl-L-cysteine + Glycine <=> ADP + Orthophosphate + Glutathione (R00497, EC 6.3.2.3). Catalysed by glutathione synthase: M673_03415.

CAM (Crassulacean acid metabolism), light (module M00169, complete in this genome):
1. (S)-Malate <=> Pyruvate + CO2. (S)-Malate + NADP+ <=> Pyruvate + CO2 + NADPH + H+ (R00216, EC 1.1.1.40). Catalysed by malate dehydrogenase (oxaloacetate-decarboxylating)(NADP+): M673_10285, M673_17055.
2. Pyruvate <=> Phosphoenolpyruvate. ATP + Pyruvate + Orthophosphate <=> AMP + Phosphoenolpyruvate + Diphosphate (R00206, EC 2.7.9.1). Catalysed by pyruvate, orthophosphate dikinase: M673_09800.

Glycogen degradation, glycogen => glucose-6P (module M00855, complete in this genome):
1. Starch <=> D-Glucose 1-phosphate. Starch + Orthophosphate <=> Amylose + D-Glucose 1-phosphate (R02111, EC 2.4.1.1). Catalysed by glycogen phosphorylase: M673_06640; 4-alpha-glucanotransferase: M673_05495; glycogen debranching enzyme: M673_06615.
2. D-Glucose 1-phosphate <=> D-Glucose 6-phosphate (R08639, EC 5.4.2.2). Catalysed by phosphoglucomutase: M673_06625.

Proline degradation, proline => glutamate (module M00970, complete in this genome):
1. L-Proline <=> (S)-1-Pyrroline-5-carboxylate. L-Proline + Quinone <=> (S)-1-Pyrroline-5-carboxylate + Hydroquinone (R01253, EC 1.5.5.2). Catalysed by RHH-type transcriptional regulator, proline utilization regulon repressor / proline dehydrogenase / delta 1-pyrroline-5-carboxylate dehydrogenase: M673_08285.
2. (S)-1-Pyrroline-5-carboxylate <=> L-Glutamate 5-semialdehyde. L-Glutamate 5-semialdehyde <=> (S)-1-Pyrroline-5-carboxylate + H2O (R03314). Non-enzymatic.
3. L-Glutamate 5-semialdehyde <=> L-Glutamate. L-Glutamate 5-semialdehyde + NADP+ + H2O <=> L-Glutamate + NADPH + H+ (R13148, EC 1.2.1.88). Catalysed by RHH-type transcriptional regulator, proline utilization regulon repressor / proline dehydrogenase / delta 1-pyrroline-5-carboxylate dehydrogenase: M673_08285.

UDP-GlcA/GalA biosynthesis, UDP-Glc => UDP-GlcA => UDP-GalA (module M00999, complete in this genome):
1. UDP-glucose <=> UDP-glucuronate. UDP-glucose + H2O + 2 NAD+ <=> UDP-glucuronate + 2 NADH + 2 H+ (R00286, EC 1.1.1.22). Catalysed by UDPglucose 6-dehydrogenase: M673_00695, M673_05820, M673_17405.
2. UDP-glucuronate <=> UDP-D-galacturonate (R01385, EC 5.1.3.6). Catalysed by UDP-glucuronate 4-epimerase: M673_05855.

UDP-Galf biosynthesis, UDP-Glc => UDP-Galf (module M01004, complete in this genome):
1. UDP-glucose <=> UDP-alpha-D-galactose (R00291, EC 5.1.3.2). Catalysed by UDP-glucose 4-epimerase: M673_04830.
2. UDP-alpha-D-galactose <=> UDP-alpha-D-galactofuranose (R00505, EC 5.4.99.9). Catalysed by UDP-galactopyranose mutase: M673_08975.

beta-Oxidation (module M00087, partly present):
1. Palmitoyl-CoA <=> trans-Hexadec-2-enoyl-CoA. Palmitoyl-CoA + FAD <=> trans-Hexadec-2-enoyl-CoA + FADH2 (R01279, EC 1.3.99.-). Catalysed by acyl-CoA dehydrogenase: M673_09565.
2. trans-Hexadec-2-enoyl-CoA <=> (S)-3-Hydroxyhexadecanoyl-CoA. (S)-3-Hydroxyhexadecanoyl-CoA <=> trans-Hexadec-2-enoyl-CoA + H2O (R04738, EC 4.2.1.17). Catalysed by 3-hydroxyacyl-CoA dehydrogenase / enoyl-CoA hydratase / 3-hydroxybutyryl-CoA epimerase: M673_09575, M673_14395.
3. (S)-3-Hydroxyhexadecanoyl-CoA <=> 3-Oxopalmitoyl-CoA. (S)-3-Hydroxyhexadecanoyl-CoA + NAD+ <=> 3-Oxopalmitoyl-CoA + NADH + H+ (R04737, EC 1.1.1.35). Catalysed by 3-hydroxyacyl-CoA dehydrogenase / enoyl-CoA hydratase / 3-hydroxybutyryl-CoA epimerase: M673_09575, M673_14395.
4. 3-Oxopalmitoyl-CoA <=> Tetradecanoyl-CoA + Acetyl-CoA. Reaction R03991. No gene is listed for this step.
5. Tetradecanoyl-CoA <=> trans-Tetradec-2-enoyl-CoA. Tetradecanoyl-CoA + FAD <=> trans-Tetradec-2-enoyl-CoA + FADH2 (R03990, EC 1.3.99.-). Catalysed by acyl-CoA dehydrogenase: M673_09565.
6. trans-Tetradec-2-enoyl-CoA <=> (S)-3-Hydroxytetradecanoyl-CoA. (S)-3-Hydroxytetradecanoyl-CoA <=> trans-Tetradec-2-enoyl-CoA + H2O (R04740, EC 4.2.1.17). Catalysed by 3-hydroxyacyl-CoA dehydrogenase / enoyl-CoA hydratase / 3-hydroxybutyryl-CoA epimerase: M673_09575, M673_14395.
7. (S)-3-Hydroxytetradecanoyl-CoA <=> 3-Oxotetradecanoyl-CoA. (S)-3-Hydroxytetradecanoyl-CoA + NAD+ <=> 3-Oxotetradecanoyl-CoA + NADH (R04739, EC 1.1.1.35). Catalysed by 3-hydroxyacyl-CoA dehydrogenase / enoyl-CoA hydratase / 3-hydroxybutyryl-CoA epimerase: M673_09575, M673_14395.
8. 3-Oxotetradecanoyl-CoA <=> Lauroyl-CoA + Acetyl-CoA. Reaction R03858. No gene is listed for this step.
9. Lauroyl-CoA <=> 2-trans-Dodecenoyl-CoA. Lauroyl-CoA + FAD <=> 2-trans-Dodecenoyl-CoA + FADH2 (R03857, EC 1.3.99.-). Catalysed by acyl-CoA dehydrogenase: M673_09565.
10. 2-trans-Dodecenoyl-CoA <=> (S)-3-Hydroxydodecanoyl-CoA. (S)-3-Hydroxydodecanoyl-CoA <=> 2-trans-Dodecenoyl-CoA + H2O (R04170, EC 4.2.1.17). Catalysed by 3-hydroxyacyl-CoA dehydrogenase / enoyl-CoA hydratase / 3-hydroxybutyryl-CoA epimerase: M673_09575, M673_14395.
11. (S)-3-Hydroxydodecanoyl-CoA <=> 3-Oxododecanoyl-CoA. (S)-3-Hydroxydodecanoyl-CoA + NAD+ <=> 3-Oxododecanoyl-CoA + NADH + H+ (R04741, EC 1.1.1.35). Catalysed by 3-hydroxyacyl-CoA dehydrogenase / enoyl-CoA hydratase / 3-hydroxybutyryl-CoA epimerase: M673_09575, M673_14395.
12. 3-Oxododecanoyl-CoA <=> Decanoyl-CoA + Acetyl-CoA. Reaction R04742. No gene is listed for this step.
13. Decanoyl-CoA <=> trans-Dec-2-enoyl-CoA. Decanoyl-CoA + FAD <=> trans-Dec-2-enoyl-CoA + FADH2 (R04754, EC 1.3.99.-). Catalysed by acyl-CoA dehydrogenase: M673_09565.
14. trans-Dec-2-enoyl-CoA <=> (S)-Hydroxydecanoyl-CoA. (S)-Hydroxydecanoyl-CoA <=> trans-Dec-2-enoyl-CoA + H2O (R04744, EC 4.2.1.17). Catalysed by 3-hydroxyacyl-CoA dehydrogenase / enoyl-CoA hydratase / 3-hydroxybutyryl-CoA epimerase: M673_09575, M673_14395.
15. (S)-Hydroxydecanoyl-CoA <=> 3-Oxodecanoyl-CoA. Reaction R04743. No gene is listed for this step.
16. 3-Oxodecanoyl-CoA <=> Octanoyl-CoA + Acetyl-CoA. Reaction R03778. No gene is listed for this step.
17. Octanoyl-CoA <=> trans-Oct-2-enoyl-CoA. Octanoyl-CoA + FAD <=> trans-Oct-2-enoyl-CoA + FADH2 (R03777, EC 1.3.99.-). Catalysed by acyl-CoA dehydrogenase: M673_09565.
18. trans-Oct-2-enoyl-CoA <=> (S)-3-Hydroxyoctanoyl-CoA. (S)-3-Hydroxyoctanoyl-CoA <=> trans-Oct-2-enoyl-CoA + H2O (R04746, EC 4.2.1.17). Catalysed by 3-hydroxyacyl-CoA dehydrogenase / enoyl-CoA hydratase / 3-hydroxybutyryl-CoA epimerase: M673_09575, M673_14395.
19. (S)-3-Hydroxyoctanoyl-CoA <=> 3-Oxooctanoyl-CoA. (S)-3-Hydroxyoctanoyl-CoA + NAD+ <=> 3-Oxooctanoyl-CoA + NADH + H+ (R04745, EC 1.1.1.35). Catalysed by 3-hydroxyacyl-CoA dehydrogenase / enoyl-CoA hydratase / 3-hydroxybutyryl-CoA epimerase: M673_09575, M673_14395.
20. 3-Oxooctanoyl-CoA <=> Hexanoyl-CoA + Acetyl-CoA. Reaction R04747. No gene is listed for this step.
21. Hexanoyl-CoA <=> trans-Hex-2-enoyl-CoA. Hexanoyl-CoA + FAD <=> trans-Hex-2-enoyl-CoA + FADH2 (R04751, EC 1.3.8.1, 1.3.99.-). Catalysed by butyryl-CoA dehydrogenase: M673_22560; acyl-CoA dehydrogenase: M673_09565.
22. trans-Hex-2-enoyl-CoA <=> (S)-Hydroxyhexanoyl-CoA. (S)-Hydroxyhexanoyl-CoA <=> trans-Hex-2-enoyl-CoA + H2O (R04749, EC 4.2.1.17). Catalysed by 3-hydroxyacyl-CoA dehydrogenase / enoyl-CoA hydratase / 3-hydroxybutyryl-CoA epimerase: M673_09575, M673_14395.
23. (S)-Hydroxyhexanoyl-CoA <=> 3-Oxohexanoyl-CoA. (S)-Hydroxyhexanoyl-CoA + NAD+ <=> 3-Oxohexanoyl-CoA + NADH + H+ (R04748, EC 1.1.1.35). Catalysed by 3-hydroxyacyl-CoA dehydrogenase / enoyl-CoA hydratase / 3-hydroxybutyryl-CoA epimerase: M673_09575, M673_14395.
24. 3-Oxohexanoyl-CoA <=> Butanoyl-CoA + Acetyl-CoA. Acetyl-CoA + Butanoyl-CoA <=> CoA + 3-Oxohexanoyl-CoA (R01177, EC 2.3.1.9). Catalysed by acetyl-CoA C-acetyltransferase: M673_05585, M673_09570, M673_14385, M673_22565.
25. Butanoyl-CoA <=> Crotonoyl-CoA. Butanoyl-CoA + FAD <=> FADH2 + Crotonoyl-CoA (R01175, EC 1.3.8.1, 1.3.99.-). Catalysed by butyryl-CoA dehydrogenase: M673_22560; acyl-CoA dehydrogenase: M673_09565.
26. Crotonoyl-CoA <=> (S)-3-Hydroxybutanoyl-CoA. (S)-3-Hydroxybutanoyl-CoA <=> Crotonoyl-CoA + H2O (R03026, EC 4.2.1.17). Catalysed by 3-hydroxyacyl-CoA dehydrogenase / enoyl-CoA hydratase / 3-hydroxybutyryl-CoA epimerase: M673_09575, M673_14395.
27. (S)-3-Hydroxybutanoyl-CoA <=> Acetoacetyl-CoA. (S)-3-Hydroxybutanoyl-CoA + NAD+ <=> Acetoacetyl-CoA + NADH + H+ (R01975, EC 1.1.1.35). Catalysed by 3-hydroxyacyl-CoA dehydrogenase / enoyl-CoA hydratase / 3-hydroxybutyryl-CoA epimerase: M673_09575, M673_14395.
28. Acetoacetyl-CoA <=> Acetyl-CoA. 2 Acetyl-CoA <=> CoA + Acetoacetyl-CoA (R00238, EC 2.3.1.9). Catalysed by acetyl-CoA C-acetyltransferase: M673_05585, M673_09570, M673_14385, M673_22565.

Cobalamin biosynthesis, anaerobic, uroporphyrinogen III => sirohydrochlorin => cobyrinate a,c-diamide (module M00924, partly present):
1. Uroporphyrinogen III <=> Precorrin 2. 2 S-Adenosyl-L-methionine + Uroporphyrinogen III <=> 2 S-Adenosyl-L-homocysteine + Precorrin 2 (R03194, EC 2.1.1.107). Catalysed by uroporphyrin-III C-methyltransferase / precorrin-2 dehydrogenase / sirohydrochlorin ferrochelatase: M673_00565.
2. Precorrin 2 <=> Sirohydrochlorin. Precorrin 2 + NAD+ <=> Sirohydrochlorin + NADH + H+ (R03947, EC 1.3.1.76). Catalysed by uroporphyrin-III C-methyltransferase / precorrin-2 dehydrogenase / sirohydrochlorin ferrochelatase: M673_00565.
3. Sirohydrochlorin <=> Cobalt-sirohydrochlorin. Sirohydrochlorin + Cobalt ion <=> Cobalt-sirohydrochlorin + 2 H+ (R05807, EC 4.99.1.3). Catalysed by sirohydrochlorin cobaltochelatase: M673_03560.
4. Cobalt-sirohydrochlorin <=> Cobalt-factor III. Cobalt-sirohydrochlorin + S-Adenosyl-L-methionine <=> Cobalt-factor III + S-Adenosyl-L-homocysteine (R05808, EC 2.1.1.151). Catalysed by precorrin-2/cobalt-factor-2 C20-methyltransferase: M673_03575.
5. Cobalt-factor III <=> Cobalt-precorrin 4. S-Adenosyl-L-methionine + Cobalt-factor III + Reduced acceptor <=> S-Adenosyl-L-homocysteine + Cobalt-precorrin 4 + Acceptor (R11580, EC 2.1.1.272). Catalysed by cobalt-precorrin 5A hydrolase / cobalt-factor III methyltransferase / precorrin-3B C17-methyltransferase: M673_03580.
6. Cobalt-precorrin 4 <=> Cobalt-precorrin 5A. Cobalt-precorrin 4 + S-Adenosyl-L-methionine <=> Cobalt-precorrin 5A + S-Adenosyl-L-homocysteine (R05810, EC 2.1.1.271). Catalysed by precorrin-4/cobalt-precorrin-4 C11-methyltransferase: M673_03585.
7. Cobalt-precorrin 5A <=> Cobalt-precorrin 5B. Cobalt-precorrin 5A + H2O <=> Cobalt-precorrin 5B + Acetaldehyde (R07772, EC 3.7.1.12). Catalysed by cobalt-precorrin 5A hydrolase / cobalt-factor III methyltransferase / precorrin-3B C17-methyltransferase: M673_03580.
8. Cobalt-precorrin 5B <=> Cobalt-precorrin 6. Cobalt-precorrin 5B + S-Adenosyl-L-methionine <=> Cobalt-precorrin 6 + S-Adenosyl-L-homocysteine (R07773, EC 2.1.1.195). Catalysed by cobalt-precorrin-5B (C1)-methyltransferase: M673_03595.
9. Cobalt-precorrin 6 <=> Cobalt-dihydro-precorrin 6. Cobalt-precorrin 6 + NADH + H+ <=> Cobalt-dihydro-precorrin 6 + NAD+ (R05812, EC 1.3.1.106). Catalysed by precorrin-6A/cobalt-precorrin-6A reductase: M673_03590.
10. Cobalt-dihydro-precorrin 6 <=> Cobalt-precorrin 7. Cobalt-dihydro-precorrin 6 + S-Adenosyl-L-methionine <=> Cobalt-precorrin 7 + S-Adenosyl-L-homocysteine + CO2 (R07774, EC 2.1.1.196). Catalysed by precorrin-6B C5,15-methyltransferase / cobalt-precorrin-6B C5,C15-methyltransferase: M673_03570.
11. Cobalt-precorrin 7 <=> Cobalt-precorrin 8. Cobalt-precorrin 7 + S-Adenosyl-L-methionine <=> Cobalt-precorrin 8 + S-Adenosyl-L-homocysteine (R07775, EC 2.1.1.289). Catalysed by precorrin-6B C5,15-methyltransferase / cobalt-precorrin-6B C5,C15-methyltransferase: M673_03570.
12. Cobalt-precorrin 8 <=> Cobyrinate (R05814, EC 5.4.99.60). Catalysed by precorrin-8X/cobalt-precorrin-8 methylmutase: M673_03565.
13. Cobyrinate <=> Cob(II)yrinate a,c diamide. Cobyrinate + 2 L-Glutamine + 2 ATP + 2 H2O <=> Cob(II)yrinate a,c diamide + 2 L-Glutamate + 2 ADP + 2 Orthophosphate (R05815, EC 6.3.5.11). Catalysed by cobyrinic acid a,c-diamide synthase: M673_03600.

Reductive pentose phosphate cycle (Calvin cycle) (module M00165, partly present):
1. CO2 + D-Ribulose 1,5-bisphosphate <=> 3-Phospho-D-glycerate. Reaction R00024. No gene is listed for this step.
2. 3-Phospho-D-glycerate <=> 3-Phospho-D-glyceroyl phosphate. Reaction R01512 (pgk), as in step 4 of module M00003.
3. 3-Phospho-D-glyceroyl phosphate <=> D-Glyceraldehyde 3-phosphate. Reaction R01061 (gapA), as in step 5 of module M00003.
4. D-Glyceraldehyde 3-phosphate <=> Glycerone phosphate. Reaction R01015 (M673_11225), as in step 6 of module M00003.
5. D-Glyceraldehyde 3-phosphate + Glycerone phosphate <=> D-Fructose 1,6-bisphosphate. Reaction R01068 (M673_19625, M673_07445), as in step 7 of module M00003.
6. D-Fructose 1,6-bisphosphate <=> D-Fructose 6-phosphate. Reaction R00762 (M673_17265, M673_10640), as in step 8 of module M00003.
7. D-Fructose 6-phosphate + D-Glyceraldehyde 3-phosphate <=> D-Erythrose 4-phosphate + D-Xylulose 5-phosphate. Reaction R01067 (M673_17115, M673_19615), as in step 8 of module M00004.
8. D-Erythrose 4-phosphate + Glycerone phosphate <=> Sedoheptulose 1,7-bisphosphate. Sedoheptulose 1,7-bisphosphate <=> Glycerone phosphate + D-Erythrose 4-phosphate (R01829, EC 4.1.2.13). Catalysed by fructose-bisphosphate aldolase, class II: M673_19625; fructose-bisphosphate aldolase, class I: M673_07445.
9. From the product of step 7: D-Erythrose 4-phosphate + D-Fructose 6-phosphate <=> Sedoheptulose 7-phosphate + D-Glyceraldehyde 3-phosphate. Reaction R08575 (M673_16420), as in step 7 of module M00004.
10. From the product of step 8: Sedoheptulose 1,7-bisphosphate <=> Sedoheptulose 7-phosphate. Sedoheptulose 1,7-bisphosphate + H2O <=> Sedoheptulose 7-phosphate + Orthophosphate (R01845, EC 3.1.3.11, 3.1.3.37). Catalysed by fructose-1,6-bisphosphatase II / sedoheptulose-1,7-bisphosphatase: M673_10640.
11. Sedoheptulose 7-phosphate + D-Glyceraldehyde 3-phosphate <=> D-Ribose 5-phosphate + D-Xylulose 5-phosphate. Reaction R01641 (M673_17115, M673_19615), as in step 6 of module M00004.
12. D-Ribose 5-phosphate <=> D-Ribulose 5-phosphate. Reaction R01056 (M673_10245), as in step 5 of module M00004.
13. From the product of step 11: D-Xylulose 5-phosphate <=> D-Ribulose 5-phosphate. Reaction R01529 (M673_17260, M673_22380), as in step 4 of module M00004.
14. D-Ribulose 5-phosphate <=> D-Ribulose 1,5-bisphosphate. Reaction R01523. No gene is listed for this step.

Tetrahydrofolate biosynthesis, GTP => THF (module M00126, partly present):
1. GTP <=> Formamidopyrimidine nucleoside triphosphate. Reaction R00428 (M673_10860), as in step 1 of module M00988.
2. Formamidopyrimidine nucleoside triphosphate <=> 2,5-Diaminopyrimidine nucleoside triphosphate. Reaction R05046 (M673_10860), as in step 2 of module M00988.
3. 2,5-Diaminopyrimidine nucleoside triphosphate <=> 2,5-Diamino-6-(5'-triphosphoryl-3',4'-trihydroxy-2'-oxopentyl)-amino-4-oxopyrimidine. Reaction R05048 (M673_10860), as in step 3 of module M00988.
4. 2,5-Diamino-6-(5'-triphosphoryl-3',4'-trihydroxy-2'-oxopentyl)-amino-4-oxopyrimidine <=> 7,8-Dihydroneopterin 3'-triphosphate. Reaction R04639 (M673_10860), as in step 4 of module M00988.
5. 7,8-Dihydroneopterin 3'-triphosphate <=> Dihydroneopterin phosphate. Reaction R04638. No gene is listed for this step.
6. Dihydroneopterin phosphate <=> 7,8-Dihydroneopterin. Reaction R04621. No gene is listed for this step.
Alternative to steps 5-6: 7,8-Dihydroneopterin 3'-triphosphate <=> 7,8-Dihydroneopterin. 7,8-Dihydroneopterin 3'-triphosphate + 3 H2O <=> 7,8-Dihydroneopterin + 3 Orthophosphate (R04620, EC 3.1.3.1). Catalysed by alkaline phosphatase: M673_00355.
7. 7,8-Dihydroneopterin <=> 6-(Hydroxymethyl)-7,8-dihydropterin. Reaction R03504. No gene is listed for this step.
8. 6-(Hydroxymethyl)-7,8-dihydropterin <=> 6-Hydroxymethyl-7,8-dihydropterin diphosphate. ATP + 6-(Hydroxymethyl)-7,8-dihydropterin <=> AMP + 6-Hydroxymethyl-7,8-dihydropterin diphosphate (R03503, EC 2.7.6.3). Catalysed by 2-amino-4-hydroxy-6-hydroxymethyldihydropteridine diphosphokinase: M673_10355.
9. From the product of step 7: 6-(Hydroxymethyl)-7,8-dihydropterin <=> Dihydropteroate. 6-(Hydroxymethyl)-7,8-dihydropterin + 4-Aminobenzoate <=> Dihydropteroate + H2O (R03066, EC 2.5.1.15). Catalysed by dihydropteroate synthase: M673_10350.
10. From the product of step 8: 6-Hydroxymethyl-7,8-dihydropterin diphosphate <=> Dihydropteroate. 6-Hydroxymethyl-7,8-dihydropterin diphosphate + 4-Aminobenzoate <=> Diphosphate + Dihydropteroate (R03067, EC 2.5.1.15). Catalysed by dihydropteroate synthase: M673_10350.
11. Dihydropteroate <=> Dihydrofolate. ATP + Dihydropteroate + L-Glutamate <=> ADP + Orthophosphate + Dihydrofolate (R02237, EC 6.3.2.12, 6.3.2.17). Catalysed by dihydrofolate synthase / folylpolyglutamate synthase: M673_00130.
12. Dihydrofolate <=> Tetrahydrofolate. Tetrahydrofolate + NAD+ <=> Dihydrofolate + NADH + H+ (R00936, EC 1.5.1.3). Catalysed by dihydrofolate reductase: M673_14305. Alternatively: Tetrahydrofolate + NADP+ <=> Dihydrofolate + NADPH + H+ (R00939, EC 1.5.1.3). Catalysed by dihydrofolate reductase: M673_14305.

Heme biosynthesis, plants and bacteria, glutamate => heme (module M00121, partly present):
1. L-Glutamate <=> L-Glutamyl-tRNA(Glu). tRNA(Glu) + L-Glutamate + ATP <=> L-Glutamyl-tRNA(Glu) + Diphosphate + AMP (R05578, EC 6.1.1.17). Catalysed by glutamyl-tRNA synthetase: M673_10280, M673_11185.
2. L-Glutamyl-tRNA(Glu) <=> (S)-4-Amino-5-oxopentanoate. Reaction R04109. No gene is listed for this step.
3. (S)-4-Amino-5-oxopentanoate <=> 5-Aminolevulinate. 5-Aminolevulinate <=> (S)-4-Amino-5-oxopentanoate (R02272, EC 5.4.3.8). Catalysed by glutamate-1-semialdehyde 2,1-aminomutase: M673_19780.
4. 5-Aminolevulinate <=> Porphobilinogen. 2 5-Aminolevulinate <=> Porphobilinogen + 2 H2O (R00036, EC 4.2.1.24). Catalysed by porphobilinogen synthase: M673_12855.
5. Porphobilinogen <=> Hydroxymethylbilane. 4 Porphobilinogen + H2O <=> Hydroxymethylbilane + 4 Ammonia (R00084, EC 2.5.1.61). Catalysed by hydroxymethylbilane synthase: M673_02840.
6. Hydroxymethylbilane <=> Uroporphyrinogen III. Hydroxymethylbilane <=> Uroporphyrinogen III + H2O (R03165, EC 4.2.1.75). Catalysed by uroporphyrinogen-III synthase: M673_02845.
